Glutamate metabolism in Lactobacillus paracasei BD II
Subsystem of AGORA2 Lactobacillus paracasei BD II, a genome-scale metabolic model of Lactobacillus paracasei BD II, version 2.01. It holds 7 reactions and 8 genes.
Reactions are grouped by the subsystem they have in other AGORA2 strains.

1. glutamate racemase (GLUR), EC 5.1.1.3
   D-Glutamate <=> L-glutamate  (cytoplasm)
   Genes: 998820.3.850.peg

2. ATP:L-glutamate 1-phosphotransferase (G1PT)
   ATP + L-glutamate + H+ <=> ADP + L-Glutamyl 1-phosphate  (cytoplasm)
   Genes: LCBD_RS05515 or WP_003564267.1

3. Glutamine Synthetase (GLNS), EC 6.3.1.2
   ATP + L-glutamate + Ammonium => ADP + L-glutamine + H+ + phosphate  (cytoplasm)
   Genes: 998820.3.1838_18.peg

4. L-Glutamate:NADP+ oxidoreductase (transaminating) (GLUOX), EC 1.4.1.13
   2 L-glutamate + NADP+ <=> 2-Oxoglutarate + L-glutamine + H+ + NADPH  (cytoplasm)
   Genes: LCBD_RS13240 and LCBD_RS13245

5. glutamate dehydrogenase (NADP) (GLUDy), EC 1.4.1.4
   L-glutamate + H2O + NADP+ <=> 2-Oxoglutarate + H+ + NADPH + Ammonium  (cytoplasm)
   Genes: 998820.3.676_8.peg

6. glutamate synthase (NADH2) (GLUSx), EC 1.4.1.13
   2-Oxoglutarate + L-glutamine + H+ + NADH => 2 L-glutamate + NAD+  (cytoplasm)
   Genes: 998820.3.2687_1.peg

7. Glutamate Decarboxylase (GLUDC), EC 4.1.1.15
   L-glutamate + H+ => 4-Aminobutanoate + CO2  (cytoplasm)

Genes: LCBD_RS05515, WP_003564267.1, 998820.3.1838_18.peg, 998820.3.676_8.peg, LCBD_RS13240, LCBD_RS13245, 998820.3.850.peg, 998820.3.2687_1.peg